One subsystem of SRR9206028.asm1 (Gibbons-Lab/2021_microbiome_course_data), a genome-scale metabolic model of an organism or community that the file does not name: 28 reactions and 31 genes.
The model file names no subsystems; reactions are grouped by the subsystem or pathway that their identifiers have in BiGG, VMH, KEGG or MetaCyc, so a group may be only a fragment of its pathway.

- L-Aspartate + GTP + IMP -> N6-(1,2-Dicarboxyethyl)-AMP + GDP + 2 H+ + Phosphate in the cytosol. Adenylosuccinate synthase (EC 6.3.4.4), encoded by k141_67_16. Rhea 15753, 15754; KEGG R01135; MetaNetX MNXR95495.
- N6-(1,2-Dicarboxyethyl)-AMP <-> AMP + Fumarate in the cytosol. Adenylsuccinate lyase (EC 4.3.2.2), encoded by k141_66_283. Rhea 16853, 16854; KEGG R01083; MetaNetX MNXR95493.
- (S)-2-[5-Amino-1-(5-phospho-D-ribosyl)imidazole-4-carboxamido]succinate <-> 5-Amino-1-(5-Phospho-D-ribosyl)imidazole-4-carboxamide + Fumarate in the cytosol. Adenylosuccinate lyase (EC 4.3.2.2), encoded by k141_66_283. Rhea 23920, 23921; KEGG R04559; MetaNetX MNXR108966.
- 10-Formyltetrahydrofolate + 5-Amino-1-(5-Phospho-D-ribosyl)imidazole-4-carboxamide <-> 5-Formamido-1-(5-phospho-D-ribosyl)imidazole-4-carboxamide + 5,6,7,8-Tetrahydrofolate in the cytosol. Phosphoribosylaminoimidazolecarboxamide formyltransferase (EC 2.1.2.3), encoded by k141_58_72 or k141_66_325. Rhea 22192, 22193; KEGG R04560; MetaNetX MNXR95639.
- H2O + IMP <-> 5-Formamido-1-(5-phospho-D-ribosyl)imidazole-4-carboxamide in the cytosol. IMP cyclohydrolase (EC 2.1.2.3, 3.5.4.10), encoded by k141_58_72 or k141_66_325. Rhea 18445, 18446; KEGG R01127; MetaNetX MNXR100783.
- 10-Formyltetrahydrofolate + N1-(5-Phospho-D-ribosyl)glycinamide <-> N2-Formyl-N1-(5-phospho-D-ribosyl)glycinamide + H+ + 5,6,7,8-Tetrahydrofolate in the cytosol. Phosphoribosylglycinamide formyltransferase (EC 2.1.2.2), encoded by k141_105_53 or k141_115_12 or k141_47_26 or k141_98_169. Rhea 15053, 15054; KEGG R04325; MetaNetX MNXR99623.
- ATP + N2-Formyl-N1-(5-phospho-D-ribosyl)glycinamide + L-Glutamine + H2O -> ADP + 2-(Formamido)-N1-(5-phospho-D-ribosyl)acetamidine + L-Glutamate + 2 H+ + Phosphate in the cytosol. Phosphoribosylformylglycinamidine synthase (EC 6.3.5.3), encoded by k141_120_13. Rhea 17129, 17130; MetaNetX MNXR138721.
- ATP + 2-(Formamido)-N1-(5-phospho-D-ribosyl)acetamidine -> ADP + 5-amino-1-(5-phospho-D-ribosyl)imidazole + H+ + Phosphate in the cytosol. Phosphoribosylaminoimidazole synthase (EC 6.3.3.1), encoded by k141_98_169. Rhea 23032, 23033; MetaNetX MNXR138720.
- 5-amino-1-(5-phospho-D-ribosyl)imidazole + ATP + Bicarbonate -> 5-phosphoribosyl-5-carboxyaminoimidazole + ADP + H+ + Phosphate in the cytosol. Phosphoribosylaminoimidazole carboxylase (EC 6.3.4.18), encoded by k141_105_53 or k141_18_55. Rhea 19317, 19318; MetaNetX MNXR95644.
- 5-amino-1-(5-phospho-D-ribosyl)imidazole-4-carboxylate <-> 5-phosphoribosyl-5-carboxyaminoimidazole in the cytosol. Phosphoribosylaminoimidazole carboxylase (mutase rxn) (EC 5.4.99.18), encoded by k141_18_55. Rhea 13193, 13194; KEGG R07405; MetaNetX MNXR95645.
- (S)-Dihydroorotate + Fumarate -> Orotate + Succinate in the cytosol. Fumarate dependent DHORD (EC 1.3.98.1), encoded by k141_102_87 or k141_44_37 or k141_55_7. Rhea 30059, 30060; KEGG R01867; MetaNetX MNXR97425.
- Orotidine 5'-phosphate + Diphosphate <-> Orotate + 5-Phospho-alpha-D-ribose 1-diphosphate in the cytosol. Orotate phosphoribosyltransferase (EC 2.4.2.10), encoded by k141_115_376. Rhea 10380, 10381; KEGG R01870; MetaNetX MNXR102231.
- L-Glutamine + H2O + 5-Phospho-alpha-D-ribose 1-diphosphate -> L-Glutamate + Diphosphate + 5-Phospho-beta-D-ribosylamine in the cytosol. Glutamine phosphoribosyldiphosphate amidotransferase (EC 2.4.2.14), encoded by k141_49_101 or k141_58_112. Rhea 14905, 14906; KEGG R01072; MetaNetX MNXR100287.
- ATP + Glycine + 5-Phospho-beta-D-ribosylamine <-> ADP + N1-(5-Phospho-D-ribosyl)glycinamide + H+ + Phosphate in the cytosol. Phosphoribosylglycinamide synthase (EC 6.3.4.13), encoded by k141_98_169. KEGG R04144; MetaNetX MNXR103139.
- ATP + Formate + N1-(5-Phospho-D-ribosyl)glycinamide -> ADP + N2-Formyl-N1-(5-phospho-D-ribosyl)glycinamide + H+ + Phosphate in the cytosol. GAR transformylase-T (EC 2.1.2.-), encoded by k141_105_53 or k141_115_12. Rhea 24829, 24830; KEGG R06974; MetaNetX MNXR100042.
- L-Aspartate + Carbamoyl phosphate -> N-Carbamoyl-L-aspartate + H+ + Phosphate in the cytosol. Aspartate carbamoyltransferase (EC 2.1.3.2), encoded by k141_105_22 or k141_58_114 or (k141_105_22 and k141_60_62). Rhea 20013, 20014; KEGG R01397; MetaNetX MNXR96080.
- (S)-Dihydroorotate + H2O <-> N-Carbamoyl-L-aspartate + H+ in the cytosol. Dihydroorotase (EC 3.5.2.3), encoded by k141_115_220 or k141_58_114 or k141_60_62. Rhea 24296, 24297; KEGG R01993; MetaNetX MNXR97428.
- ATP + L-Glutamine + H2O + UTP -> ADP + CTP + L-Glutamate + 2 H+ + Phosphate in the cytosol. CTP synthase (glutamine) (EC 6.3.4.2), encoded by k141_58_185. Rhea 26426, 26427; KEGG R00573; MetaNetX MNXR96945.
- (S)-Dihydroorotate + Ubiquinone-8 -> Orotate + Ubiquinol-8 in the cytosol. Dihydoorotic acid dehydrogenase (quinone8), encoded by k141_102_87 or k141_55_8 or (k141_55_7 and k141_55_8). Rhea 28687, 28688; MetaNetX MNXR97418.
- (S)-Dihydroorotate + Menaquinone 8 -> Menaquinol 8 + Orotate in the cytosol. Dihydroorotic acid (menaquinone-8), encoded by k141_102_87 or (k141_55_7 and k141_55_8). Rhea 29199, 29200; MetaNetX MNXR97421.
- (S)-Dihydroorotate + O2 -> Hydrogen peroxide + Orotate in the cytosol. Dihydoorotic acid dehydrogenase  irreversible (EC 1.3.99.11), encoded by k141_102_87 or k141_55_7 or (k141_55_7 and k141_55_8). Rhea 15441, 15442; MetaNetX MNXR97426.
- H2O + IMP + NAD+ -> H+ + NADH + Xanthosine 5'-phosphate in the cytosol. IMP dehydrogenase (EC 1.1.1.205), encoded by k141_66_297. Rhea 11708, 11709; KEGG R01130; MetaNetX MNXR100830.
- ATP + Ammonium + Xanthosine 5'-phosphate -> AMP + GMP + 2 H+ + Diphosphate in the cytosol. GMP synthase (EC 6.3.5.2), encoded by k141_33_26 or k141_57_10. Rhea 18301, 18302; KEGG R01230; MetaNetX MNXR100383.
- DATP + GMP <-> DADP + GDP in the cytosol. Guanylate kinase  GMPdATP (EC 2.7.4.8), encoded by k141_48_12. MetaNetX MNXR100145.
- ATP + L-Glutamine + H2O + Xanthosine 5'-phosphate -> AMP + L-Glutamate + GMP + 2 H+ + Diphosphate in the cytosol. GMP synthase (EC 6.3.5.2), encoded by k141_33_26 or k141_57_10. Rhea 11680, 11681; KEGG R01231; MetaNetX MNXR100384.
- H+ + Orotidine 5'-phosphate -> CO2 + UMP in the cytosol. Orotidine-5'-phosphate decarboxylase (EC 4.1.1.23), encoded by k141_61_71. Rhea 11596, 11597; KEGG R00965; MetaNetX MNXR102190.
- 5-amino-1-(5-phospho-D-ribosyl)imidazole-4-carboxylate + L-Aspartate + ATP -> (S)-2-[5-Amino-1-(5-phospho-D-ribosyl)imidazole-4-carboxamido]succinate + ADP + H+ + Phosphate in the cytosol. Phosphoribosylaminoimidazolesuccinocarboxamide synthase (EC 6.3.2.6), encoded by k141_33_68. Rhea 22628, 22629; KEGG R04591; MetaNetX MNXR108987.
- Alpha-D-Ribose 5-phosphate + Uracil <-> H2O + Pseudouridine 5 phosphate in the cytosol. YUMP synthetase, encoded by k141_98_114 or (k141_115_355 and k141_66_282). MetaNetX MNXR103310.

Subsystem: Purine and Pyrimidine Biosynthesis